Lactobacillus salivarius strain JCM 1047 (Tjmoutinho/Lactobacillus): Nicotinate and nicotinamide metabolism
Organism: Ligilactobacillus salivarius
8 reactions and 7 genes.
The model file names no subsystems; reactions are grouped by the subsystem or pathway that their identifiers have in BiGG, VMH, KEGG or MetaCyc, so a group may be only a fragment of its pathway.

1. Nicotinamide amidohydrolase, EC 3.5.1.19, 3.5.1.4
   H2O + Nicotinamide → NH3 + Niacin  (cytosol)
   Genes: 1624__SBML_DOT2SBML_DOT__peg_._1337

2. Nicotinate D-ribonucleotide:diphosphate phosphoribosyltransferase, EC 2.4.2.11
   PPi + Nicotinate ribonucleotide ⇌ PRPP + Niacin  (cytosol)
   Genes: 1624__SBML_DOT2SBML_DOT__peg_._1060

3. Nicotinate-nucleotide:pyrophosphate phosphoribosyltransferase (carboxylating), EC 2.4.2.19
   H+ + PRPP + Quinolinate → CO2 + PPi + Nicotinate ribonucleotide  (cytosol)
   Genes: 1624__SBML_DOT2SBML_DOT__peg_._1145

4. ATP:nicotinamide-nucleotide adenylyltransferase, EC 2.7.7.1, 2.7.7.18
   ATP + Nicotinate ribonucleotide ⇌ PPi + Deamido-NAD  (cytosol)
   Genes: 1624__SBML_DOT2SBML_DOT__peg_._217 or 1624__SBML_DOT2SBML_DOT__peg_._217

5. deamido-NAD+:ammonia ligase (AMP-forming), EC 6.3.1.5, 6.3.5.1
   ATP + NH3 + Deamido-NAD → NAD + PPi + AMP + 2 H+  (cytosol)
   Genes: 1624__SBML_DOT2SBML_DOT__peg_._1059

6. ATP:N-ribosylnicotinamide 5'-phosphotransferase, EC 2.7.1.22
   ATP + N-Ribosylnicotinamide ⇌ ADP + H+ + Nicotinamide ribonucleotide  (cytosol)
   Genes: 1624__SBML_DOT2SBML_DOT__peg_._342

7. ATP:nicotinamide-nucleotide adenylyltransferase, EC 2.7.7.1, 2.7.7.18
   ATP + Nicotinamide ribonucleotide ⇌ NAD + PPi  (cytosol)
   Genes: 1624__SBML_DOT2SBML_DOT__peg_._217

8. ATP:NAD+ 2'-phosphotransferase, EC 2.7.1.23
   ATP + NAD ⇌ NADP + ADP + H+  (cytosol)
   Genes: 1624__SBML_DOT2SBML_DOT__peg_._1140